SRR9222279.asm1 (Gibbons-Lab/2021_microbiome_course_data): One carbon pool by folate
Organism: an organism or community that the file does not name
3 reactions and 2 genes.
The model file names no subsystems; reactions are grouped by the subsystem or pathway that their identifiers have in BiGG, VMH, KEGG or MetaCyc, so a group may be only a fragment of its pathway.

reaction | equation | compartment | EC | gene rule | PMID
Dihydrofolate reductase (NAD+) | 7,8-Dihydrofolate + H+ + NADH → NAD+ + 5,6,7,8-Tetrahydrofolate | cytosol | 1.5.1.3 | k141_29_204 | -
Glycine cleavage complex | S Aminomethyldihydrolipoylprotein CH6NS2X + 5,6,7,8-Tetrahydrofolate → Dihydrolipolprotein H2S2X + 5,10-Methylenetetrahydrofolate + Ammonium | cytosol | 2.1.2.10 | - | -
FGFT_1 | N1-(5-Phospho-D-ribosyl)glycinamide + H2O + 5,10-Methenyltetrahydrofolate → N2-Formyl-N1-(5-phospho-D-ribosyl)glycinamide + 2 H+ + 5,6,7,8-Tetrahydrofolate | cytosol | - | k141_25_23 | -